One subsystem of CCRF_CEM_Zielinski_2017_core (PhysiCelldFBA/dfba_sbml_models), a genome-scale metabolic model of Homo sapiens: 5 reactions.
The model file names no subsystems; reactions are grouped by the subsystem or pathway that their identifiers have in BiGG, VMH, KEGG or MetaCyc, so a group may be only a fragment of its pathway.

1. R group coenzyme a ligase
   R total Coenzyme A + H2O <=> R total + Coenzyme A + H+  (cytosol)

2. R group coenzyme a ligase
   R total 2 coenzyme A + H2O <=> R total 2 position + Coenzyme A + H+  (cytosol)

3. R group to palmitate conversion
   R total Coenzyme A <=> Palmitoyl-CoA (n-C16:0CoA)  (cytosol)

4. R group artificial flux
   Palmitoyl-CoA (n-C16:0CoA) => R group 1 Coenzyme A homo sapiens  (cytosol)

5. R group to palmitate conversion
   R total 2 coenzyme A <=> Palmitoyl-CoA (n-C16:0CoA)  (cytosol)

Subsystem: R Group Synthesis